Glycolysis / Gluconeogenesis in Agathobacter rectalis ATCC 33656
Subsystem of 515619.6 (emmamglass/PATHGENN), a genome-scale metabolic model of Agathobacter rectalis ATCC 33656. It holds 26 reactions and 39 genes.
The model file names no subsystems; reactions are grouped by the subsystem or pathway that their identifiers have in BiGG, VMH, KEGG or MetaCyc, so a group may be only a fragment of its pathway.
Identifiers like ere:EUBREC_0100 are KEGG genes, often of other species, which seem to stand in for this genome's matching genes.

1. ALCOHOL-DEHYDROG-RXN, EC 1.1.1.1, 1.1.1.71
   Ethanol + NAD <-> Acetaldehyde + NADH + H+  (cytosol)
   Genes: ere:EUBREC_0100 or sgp:SpiGrapes_1472 or rme:Rmet_4943

2. rxn00544, EC 4.1.1.1
   TPP + Acetaldehyde -> 2-Hydroxyethyl-ThPP  (cytosol)

3. 2-Phospho-D-glycerate 2,3-phosphomutase, EC 5.4.2.1, 5.4.2.11, 5.4.2.12
   3-Phosphoglycerate <-> 2-Phospho-D-glycerate  (cytosol)
   Genes: ere:EUBREC_0649 or ere:EUBREC_1525

4. 14-3-2-protein, EC 4.2.1.11
   2-Phospho-D-glycerate <-> H2O + Phosphoenolpyruvate  (cytosol)
   Genes: era:ERE_09730

5. ATP:oxaloacetate carboxy-lyase (transphosphorylating), EC 4.1.1.49
   ATP + Oxaloacetate <-> ADP + CO2 + Phosphoenolpyruvate  (cytosol)
   Genes: ere:EUBREC_2002

6. ATP:pyruvate 2-O-phosphotransferase, EC 2.7.1.40
   ADP + Phosphoenolpyruvate + H+ <-> ATP + Pyruvate  (cytosol)
   Genes: ere:EUBREC_3176

7. pyruvate dehydrogenase E1 component alpha subunit, EC 1.2.4.1, 2.2.1.6, 4.1.1.1
   Pyruvate + TPP + H+ -> CO2 + 2-Hydroxyethyl-ThPP  (cytosol)
   Genes: ere:EUBREC_1876 or ere:EUBREC_2001 or ere:EUBREC_1251 or ere:EUBREC_1250

8. (S)-Lactate:NAD+ oxidoreductase, EC 1.1.1.27
   L-Lactate + NAD <-> NADH + Pyruvate + H+  (cytosol)
   Genes: ere:EUBREC_2331

9. pyruvate synthase, EC 1.2.7.-, 1.2.7.1
   CoA + Pyruvate + 2 Oxidizedferredoxin <-> CO2 + Acetyl-CoA + H+ + 2 Reducedferredoxin  (cytosol)
   Genes: ere:EUBREC_1472

10. Salicin 6-phosphate glucohydrolase, EC 3.2.1.86
   Salicin-6P + H2O <-> Saligenin + beta-D-Glucose 6-phosphate  (cytosol)
   Genes: ere:EUBREC_3687

11. Arbutin 6-phosphate glucohydrolase, EC 3.2.1.86
   Arbutin-6P + H2O <-> Quinol + beta-D-Glucose 6-phosphate  (cytosol)
   Genes: ere:EUBREC_3687

12. Glucokinase, EC 2.7.1.1, 2.7.1.2
   ATP + beta-D-Glucose <-> ADP + H+ + beta-D-Glucose 6-phosphate  (cytosol)
   Genes: ere:EUBREC_2932 or myl:C3E77_01360 or ptx:ABW99_20025 or plw:D5F53_09795 or sbr:SY1_10090 or pbh:AAW51_3022

13. Glucose-6-Phosphate Isomerase, EC 5.1.3.15, 5.3.1.9
   D-glucose-6-phosphate <-> beta-D-Glucose 6-phosphate  (cytosol)
   Genes: ere:EUBREC_0228

14. Glucose-6-Phosphate Isomerase, EC 5.3.1.9
   beta-D-Glucose 6-phosphate <-> D-fructose-6-phosphate  (cytosol)
   Genes: ere:EUBREC_0228

15. Aldose 1-epimerase, EC 5.1.3.3
   D-Glucose <-> beta-D-Glucose  (cytosol)
   Genes: ere:EUBREC_0351 or synp:Syn7502_02178

16. Phosphoglucomutase, EC 5.4.2.2, 5.4.2.5
   Glucose-1-phosphate <-> D-glucose-6-phosphate  (cytosol)
   Genes: ere:EUBREC_2615 or scou:SCORR_v1c07590

17. Alpha-D-Glucose-1-Phosphate Phosphohydrolase, EC 3.1.3.10
   H2O + Glucose-1-phosphate -> Phosphate + ALPHA-D-GLUCOSE  (cytosol)
   Genes: hpk:Hprae_0488

18. Protein-N(pai)-phosphohistidine:sugar N(pai)-phosphotransferase, EC 2.7.1.69
   Protein N-pros-phosphohistidine + ALPHA-D-GLUCOSE <-> Protein histidine + 6-O-phosphonato-alpha-D-glucopyranose  (cytosol)
   Genes: ere:EUBREC_1425 or ctyk:CTK_C20580

19. ATP:alpha-D-glucose 6-phosphotransferase, EC 2.7.1.1, 2.7.1.2
   ATP + ALPHA-D-GLUCOSE <-> ADP + H+ + 6-O-phosphonato-alpha-D-glucopyranose  (cytosol)
   Genes: ere:EUBREC_2932 or myl:C3E77_01360 or ptx:ABW99_20025 or plw:D5F53_09795 or sbr:SY1_10090 or pbh:AAW51_3022

20. RXN-6182, EC 5.3.1.9
   6-O-phosphonato-alpha-D-glucopyranose <-> 6-O-phosphonato-beta-D-fructofuranose  (cytosol)
   Genes: ere:EUBREC_0228

21. D-fructose 1,6-diphosphatase, EC 3.1.3.11
   H2O + 1,6-di-O-phosphonato-beta-D-fructofuranose <-> Phosphate + 6-O-phosphonato-beta-D-fructofuranose  (cytosol)
   Genes: ere:EUBREC_0921 or ere:EUBREC_1460

22. 6-phosphofructokinase, EC 2.7.1.11
   ATP + 6-O-phosphonato-beta-D-fructofuranose <-> ADP + H+ + 1,6-di-O-phosphonato-beta-D-fructofuranose  (cytosol)
   Genes: ert:EUR_20890 or ere:EUBREC_2314 or ere:EUBREC_0327

23. 1,6-Diphosphofructose aldolase, EC 4.1.2.13
   1,6-di-O-phosphonato-beta-D-fructofuranose <-> Glycerone-phosphate + Glyceraldehyde3-phosphate  (cytosol)
   Genes: ere:EUBREC_0700 or htl:HPTL_0834

24. Triosephosphate Isomerase, EC 5.3.1.1
   Glyceraldehyde3-phosphate <-> Glycerone-phosphate  (cytosol)
   Genes: ere:EUBREC_1524

25. 3-phosphoglyceraldehyde dehydrogenase, EC 1.2.1.12, 1.2.1.59
   NAD + Phosphate + Glyceraldehyde3-phosphate <-> NADH + H+ + 1,3-Bisphospho-D-glycerate  (cytosol)
   Genes: ert:EUR_09400

26. 3-PGK, EC 2.7.2.3
   ATP + 3-Phosphoglycerate <-> ADP + 1,3-Bisphospho-D-glycerate  (cytosol)
   Genes: ere:EUBREC_1523

Genes: ere:EUBREC_0100, sgp:SpiGrapes_1472, rme:Rmet_4943, ere:EUBREC_0649, ere:EUBREC_1525, ere:EUBREC_0700, htl:HPTL_0834, ere:EUBREC_1425, ctyk:CTK_C20580, ere:EUBREC_3687, ere:EUBREC_0351, synp:Syn7502_02178, ere:EUBREC_2002, ere:EUBREC_2932, myl:C3E77_01360, ptx:ABW99_20025, plw:D5F53_09795, sbr:SY1_10090, pbh:AAW51_3022, ere:EUBREC_1876, ere:EUBREC_2001, ere:EUBREC_1251, ere:EUBREC_1250, ere:EUBREC_0228, ere:EUBREC_1524, ere:EUBREC_0921, ere:EUBREC_1460, ere:EUBREC_3176, ert:EUR_20890, ere:EUBREC_2314, ere:EUBREC_0327, ere:EUBREC_2615, scou:SCORR_v1c07590, ere:EUBREC_2331, hpk:Hprae_0488, ere:EUBREC_1472, ere:EUBREC_1523, era:ERE_09730, ert:EUR_09400